One subsystem of Lactobacillus iners LEAF 2062A-h1 (Tjmoutinho/Lactobacillus), a genome-scale metabolic model of Lactobacillus iners: 5 reactions and 6 genes.
The model file names no subsystems; reactions are grouped by the subsystem or pathway that their identifiers have in BiGG, VMH, KEGG or MetaCyc, so a group may be only a fragment of its pathway.

1. Malonyl-CoA:pyruvate carboxytransferase, EC 2.1.3.1
   Pyruvate + Malonyl-CoA <=> Acetyl-CoA + Oxaloacetate  (cytosol)
   Genes: 879303_._3_._peg_._940

2. (S)-2-Methyl-3-oxopropanoyl-CoA:pyruvate carboxyltransferase, EC 2.1.3.1
   Pyruvate + D-methylmalonyl-CoA <=> Oxaloacetate + Propionyl-CoA  (cytosol)
   Genes: 879303_._3_._peg_._940

3. propanoyl-CoA:phosphate propanoyltransferase, EC 2.3.1.-, 2.3.1.222, 2.3.1.8
   Phosphate + Propionyl-CoA <=> CoA + Propionyl phosphate  (cytosol)
   Genes: 879303_._3_._peg_._105

4. ATP:propanoate phosphotransferase, EC 2.7.2.1, 2.7.2.15
   ATP + Propionate <=> ADP + Propionyl phosphate  (cytosol)
   Genes: 879303_._3_._peg_._574 or 879303_._3_._peg_._94

5. 2-Hydroxybutyrate:NAD+ oxidoreductase, EC 1.1.1.27
   NAD + 2-Hydroxybutyrate <=> NADH + H+ + 2-Oxobutyrate  (cytosol)
   Genes: 879303_._3_._peg_._1233 or 879303_._3_._peg_._642

Subsystem: Propanoate metabolism